# Cardiolipin Biosynthesis CL(12:0/18:0/18:1(11Z)/18:1(9Z)) (PW007918)

Organism: Saccharomyces cerevisiae S288C
Source: YMDB

## Proteins
Probable 1-acyl-sn-glycerol-3-phosphate acyltransferase (SLC1, YDL052C, P33333); Glycerol-3-phosphate O-acyltransferase 1 (GPT1, YBL011W, P32784); Glycerol-3-phosphate O-acyltransferase 2 (GPT2, YKR067W, P36148); Lysophospholipid acyltransferase (ALE1, YOR175C, Q08548); CDP-diacylglycerol--glycerol-3-phosphate 3-phosphatidyltransferase (PGS1, YCL004W, P25578); Phosphatidate cytidylyltransferase (CDS1, YBR029C, P38221); Cardiolipin synthase (CRD1, YDL142C, Q07560); Lipase 5 (TGL5, YOR081C, Q12043); Lipase 4 (TGL4, YKR089C, P36165); Phosphatidylglycerophosphatase GEP4, mitochondrial (GEP4, YHR100C, P38812); Taz1p (N1NWI7); Cld1p (N1P9W4); Mitochondrial distribution and morphology protein 35 (MDM35, YKL053C-A, O60200); Mitochondrial distribution and morphology protein 10 (MDM10, YAL010C, P18409); Maintenance of mitochondrial morphology protein 1 (MMM1, YLL006W, P41800); Mitochondrial distribution and morphology protein 34 (MDM34, YGL219C, P53083); Phosphatidate cytidylyltransferase, mitochondrial (TAM41, YGR046W, P53230); Protein UPS1, mitochondrial (UPS1, YLR193C, Q05776); Lysophosphatidic acid:oleoyl-CoA acyltransferase 1 (LOA1, YPR139C, Q06508); Mitochondrial distribution and morphology protein 12 (MDM12, YOL009C, Q92328)

## Metabolites
Coenzyme A; Glycerol 3-phosphate; Pyrophosphate; LPA(16:0/0:0); Cytidine triphosphate; Palmityl-CoA; Dihydroxyacetone phosphate; Cytidine monophosphate; NADPH; NADP; hexadec-2-enoyl-CoA; palmitoyl-CoA; hydron; water; phosphate; PA(16:0/16:1(9Z)); CL(12:0/18:0/18:1(11Z)/18:1(9Z)); 1-MLCL(0:0/16:0/16:0/16:0); 2-MLCL(16:0/16:0/16:0/0:0); CDP-DG(12:0/18:0); CDP-DG(18:1(11Z)/18:1(9Z)); PA(12:0/18:0); PGP(12:0/18:0); PG(12:0/18:0); Glycerone phosphate

## Reactions of these enzymes among the pathway's metabolites
1. PA(12:0/18:0) + Hydrogen Ion + Cytidine triphosphate => Pyrophosphate + CDP-DG(12:0/18:0); enzyme: Phosphatidate cytidylyltransferase (CDS1), Phosphatidate cytidylyltransferase, mitochondrial (TAM41)
2. CDP-DG(12:0/18:0) + Glycerol 3-phosphate => PGP(12:0/18:0) + Hydrogen Ion + Cytidine monophosphate; enzyme: CDP-diacylglycerol--glycerol-3-phosphate 3-phosphatidyltransferase (PGS1)
3. PGP(12:0/18:0) + Water => Phosphate + PG(12:0/18:0); enzyme: Phosphatidylglycerophosphatase GEP4, mitochondrial (GEP4)
4. PG(12:0/18:0) + CDP-DG(18:1(11Z)/18:1(9Z)) => Cytidine monophosphate + Hydrogen Ion + CL(12:0/18:0/18:1(11Z)/18:1(9Z)); enzyme: Cardiolipin synthase (CRD1)
5. CL(12:0/18:0/18:1(11Z)/18:1(9Z)) => 1-MLCL(0:0/16:0/16:0/16:0); enzyme: Cld1p (N1P9W4)
6. 2-MLCL(16:0/16:0/16:0/0:0) => CL(12:0/18:0/18:1(11Z)/18:1(9Z)); enzyme: Taz1p (N1NWI7)